Cardiolipin Biosynthesis CL(i-12:0/a-13:0/i-19:0/a-21:0) (SMP0049682, PW050590)

Organism: Homo sapiens
Category: Disease

Reactions and transport
1. NADH + Dihydroxyacetone phosphate + Hydrogen Ion => NAD + Glycerol 3-phosphate; catalysed by Glycerol-3-phosphate dehydrogenase [NAD(+)], cytoplasmic (GPD1)
2. Isododecanoyl-CoA + Glycerol 3-phosphate => Coenzyme A + LPA(i-12:0/0:0); catalysed by Glycerol-3-phosphate acyltransferase 1, mitochondrial (GPAM)
3. LPA(i-12:0/0:0) + Anteisotridecanoyl-CoA => Coenzyme A + PA(i-12:0/a-13:0); catalysed by 1-acyl-sn-glycerol-3-phosphate acyltransferase epsilon (AGPAT5)
4. Cytidine triphosphate + PA(i-12:0/a-13:0) => CDP-DG(i-12:0/a-13:0) + Pyrophosphate; catalysed by Phosphatidate cytidylyltransferase 2 (CDS2); EC 2.7.7.41
5. CDP-DG(i-12:0/a-13:0) + Glycerol 3-phosphate => Cytidine monophosphate + PGP(i-12:0/a-13:0); catalysed by CDP-diacylglycerol--glycerol-3-phosphate 3-phosphatidyltransferase, mitochondrial (PGS1); EC 2.7.8.5
6. Water + PGP(i-12:0/a-13:0) => PG(i-12:0/a-13:0) + Phosphate; catalysed by Phosphatidylglycerophosphatase and protein-tyrosine phosphatase 1 (PTPMT1)
7. CDP-DG(i-19:0/a-21:0) + PG(i-12:0/a-13:0) => Cytidine monophosphate + CL(i-12:0/a-13:0/i-19:0/a-21:0); catalysed by Cardiolipin synthase (CRLS1)

Linked pathways
Glycolysis via Dihydroxyacetone phosphate

Proteins
Phosphatidate cytidylyltransferase 2 (CDS2, O95674); Cardiolipin synthase (CRLS1, Q9UJA2); CDP-diacylglycerol--glycerol-3-phosphate 3-phosphatidyltransferase, mitochondrial (PGS1, Q32NB8); Glycerol-3-phosphate acyltransferase 1, mitochondrial (GPAM, Q9HCL2); Glycerol-3-phosphate dehydrogenase [NAD(+)], cytoplasmic (GPD1, P21695); Phosphatidylglycerophosphatase and protein-tyrosine phosphatase 1 (PTPMT1, Q8WUK0); 1-acyl-sn-glycerol-3-phosphate acyltransferase epsilon (AGPAT5, Q9NUQ2)

Metabolites
Anteisotridecanoyl-CoA; CDP-DG(i-12:0/a-13:0); CDP-DG(i-19:0/a-21:0); CL(i-12:0/a-13:0/i-19:0/a-21:0); Coenzyme A; Cytidine monophosphate; Cytidine triphosphate; Dihydroxyacetone phosphate; Glycerol 3-phosphate; Hydrogen Ion; Isododecanoyl-CoA; LPA(i-12:0/0:0); NAD; NADH; PA(i-12:0/a-13:0); PG(i-12:0/a-13:0); PGP(i-12:0/a-13:0); Phosphate; Pyrophosphate; Water

Summary
Cardiolipin (CL) is an important component of the inner mitochondrial membrane where it constitutes about 20% of the total lipid composition. It is essential for the optimal function of numerous enzymes that are involved in mitochondrial energy metabolism. (Wikipedia) Cardiolipin biosynthesis occurs mainly in the mitochondria, but there also exists an alternative synthesis route for CDP-diacylglycerol that takes place in the endoplasmic reticulum. This second route may supplement this pathway. All membrane-localized enzymes are coloured dark green in the image. First, dihydroxyacetone phosphate (or glycerone phosphate) from glycolysis is used by the cytosolic enzyme glycerol-3-phosphate dehydrogenase [NAD(+)] to synthesize sn-glycerol 3-phosphate. Second, the mitochondrial outer membrane enzyme glycerol-3-phosphate acyltransferase esterifies an acyl-group to the sn-1 position of sn-glycerol 3-phosphate to form 1-acyl-sn-glycerol 3-phosphate (lysophosphatidic acid or LPA). Third, the enzyme 1-acyl-sn-glycerol-3-phosphate acyltransferase converts LPA into phosphatidic acid (PA or 1,2-diacyl-sn-glycerol 3-phosphate) by esterifying an acyl-group to the sn-2 position of the glycerol backbone. PA is then transferred to the inner mitochondrial membrane to continue cardiolipin synthesis. Fourth, magnesium-dependent phosphatidate cytidylyltransferase catalyzes the conversion of PA into CDP-diacylglycerol. Fifth, CDP-diacylglycerol--glycerol-3-phosphate 3-phosphatidyltransferase synthesizes phosphatidylglycerophosphate (PGP). Sixth, phosphatidylglycerophosphatase and protein-tyrosine phosphatase dephosphorylates PGP to form phosphatidylglycerol (PG). Last, cardiolipin synthase catalyzes the synthesis of cardiolipin by transferring a phosphatidyl group from a second CDP-diacylglycerol to PG. It requires a divalent metal cation cofactor. Newly synthesized cardiolipins undergo remodeling, a process carried out by the enzyme tafazzin. A mutated tafazzin gene disrupts this post-synthetic remodeling and causes Barth syndrome (BTHS), an X-linked human disease (PMID: 16973164). BTHS patients seem to lack acyl specificity and consequently, many potential cardiolipin species can exist (PMID: 16226238).

References
PMID 16678169, PMID 21173190, PMID 22409430, PMID 18238778, PMID 16460752, PMID 24549054, PMID 7772607, PMID 14702039, PMID 17974005